# Valine, leucine and isoleucine degradation - Bacillus sp. WP8
KEGG pathway bacw00280
Organism: Bacillus sp. WP8 (Prokaryotes > Bacteria > Bacilli > Bacillus)
Derived from the reference map by orthology, which does not show that the pathway is active here.
Class: Metabolism > Amino acid metabolism

Leucine degradation, leucine => acetoacetate + acetyl-CoA (module M00036, partly present)
1) L-Leucine <=> 4-Methyl-2-oxopentanoate. L-Leucine + 2-Oxoglutarate <=> 4-Methyl-2-oxopentanoate + L-Glutamate (R01090, EC 2.6.1.42). Catalysed by branched-chain amino acid aminotransferase: QR42_12510, QR42_17535.
2) 4-Methyl-2-oxopentanoate + Enzyme N6-(lipoyl)lysine => [Dihydrolipoyllysine-residue (2-methylpropanoyl)transferase] S-(3-methylbutanoyl)dihydrolipoyllysine. 4-Methyl-2-oxopentanoate + Thiamin diphosphate <=> 3-Methyl-1-hydroxybutyl-ThPP + CO2 (R07601, EC 1.2.4.4). Catalysed by 2-oxoisovalerate dehydrogenase E1 component subunit alpha: QR42_10840; 2-oxoisovalerate dehydrogenase E1 component subunit beta: QR42_10835. Then: 3-Methyl-1-hydroxybutyl-ThPP + Enzyme N6-(lipoyl)lysine <=> [Dihydrolipoyllysine-residue (2-methylpropanoyl)transferase] S-(3-methylbutanoyl)dihydrolipoyllysine + Thiamin diphosphate (R07602, EC 1.2.4.4). Catalysed by 2-oxoisovalerate dehydrogenase E1 component subunit alpha: QR42_10840; 2-oxoisovalerate dehydrogenase E1 component subunit beta: QR42_10835.
3) [Dihydrolipoyllysine-residue (2-methylpropanoyl)transferase] S-(3-methylbutanoyl)dihydrolipoyllysine => 3-Methylbutanoyl-CoA + Enzyme N6-(dihydrolipoyl)lysine. 3-Methylbutanoyl-CoA + Enzyme N6-(dihydrolipoyl)lysine <=> CoA + [Dihydrolipoyllysine-residue (2-methylpropanoyl)transferase] S-(3-methylbutanoyl)dihydrolipoyllysine (R04097, EC 2.3.1.168). Catalysed by 2-oxoisovalerate dehydrogenase E2 component (dihydrolipoyl transacylase): QR42_10830.
4) Enzyme N6-(dihydrolipoyl)lysine => Enzyme N6-(lipoyl)lysine. Enzyme N6-(dihydrolipoyl)lysine + NAD+ <=> Enzyme N6-(lipoyl)lysine + NADH + H+ (R07618, EC 1.8.1.4). Catalysed by dihydrolipoyl dehydrogenase: acoL (QR42_02685), QR42_05890, QR42_06085, QR42_06935, QR42_10845.
5) From the product of step 3: 3-Methylbutanoyl-CoA => 3-Methylcrotonyl-CoA. Reaction R04095. No gene is listed for this step.
6) 3-Methylcrotonyl-CoA => 3-Methylglutaconyl-CoA. Reaction R04138. No gene is listed for this step.
7) 3-Methylglutaconyl-CoA <=> (S)-3-Hydroxy-3-methylglutaryl-CoA. Reaction R02085. No gene is listed for this step.
8) (S)-3-Hydroxy-3-methylglutaryl-CoA => Acetoacetate. (S)-3-Hydroxy-3-methylglutaryl-CoA <=> Acetyl-CoA + Acetoacetate (R01360, EC 4.1.3.4). Catalysed by hydroxymethylglutaryl-CoA lyase: QR42_09075.

Further reactions
  Propanoyl-CoA => (S)-Methylmalonyl-CoA. ATP + Propanoyl-CoA + HCO3- <=> ADP + Orthophosphate + (S)-Methylmalonyl-CoA (R01859, EC 6.4.1.3). Catalysed by propionyl-CoA carboxylase beta subunit: QR42_10780.
  (S)-Methylmalonyl-CoA <=> (R)-Methylmalonyl-CoA. (R)-Methylmalonyl-CoA <=> (S)-Methylmalonyl-CoA (R02765, EC 5.1.99.1). Catalysed by methylmalonyl-CoA/ethylmalonyl-CoA epimerase: QR42_10785.
  L-Leucine <=> 4-Methyl-2-oxopentanoate. L-Leucine + H2O + NAD+ <=> 4-Methyl-2-oxopentanoate + Ammonia + NADH + H+ (R01088, EC 1.4.1.9). Catalysed by leucine dehydrogenase: QR42_10855.
  3-Methyl-2-oxobutanoic acid + Thiamin diphosphate => 2-Methyl-1-hydroxypropyl-ThPP. 3-Methyl-2-oxobutanoic acid + Thiamin diphosphate <=> 2-Methyl-1-hydroxypropyl-ThPP + CO2 (R07599, EC 1.2.4.4). Catalysed by 2-oxoisovalerate dehydrogenase E1 component subunit alpha: QR42_10840; 2-oxoisovalerate dehydrogenase E1 component subunit beta: QR42_10835.
  2-Methyl-1-hydroxypropyl-ThPP + Enzyme N6-(lipoyl)lysine <=> [Dihydrolipoyllysine-residue (2-methylpropanoyl)transferase] S-(2-methylpropanoyl)dihydrolipoyllysine + Thiamin diphosphate (R07600, EC 1.2.4.4). Catalysed by 2-oxoisovalerate dehydrogenase E1 component subunit alpha: QR42_10840; 2-oxoisovalerate dehydrogenase E1 component subunit beta: QR42_10835.
  (S)-3-Methyl-2-oxopentanoic acid + Thiamin diphosphate => 2-Methyl-1-hydroxybutyl-ThPP. (S)-3-Methyl-2-oxopentanoic acid + Thiamin diphosphate <=> 2-Methyl-1-hydroxybutyl-ThPP + CO2 (R07603, EC 1.2.4.4). Catalysed by 2-oxoisovalerate dehydrogenase E1 component subunit alpha: QR42_10840; 2-oxoisovalerate dehydrogenase E1 component subunit beta: QR42_10835.
  Enzyme N6-(lipoyl)lysine + 2-Methyl-1-hydroxybutyl-ThPP => [Dihydrolipoyllysine-residue (2-methylpropanoyl)transferase] S-(2-methylbutanoyl)dihydrolipoyllysine + Thiamin diphosphate. 2-Methyl-1-hydroxybutyl-ThPP + Enzyme N6-(lipoyl)lysine <=> [Dihydrolipoyllysine-residue (2-methylpropanoyl)transferase] S-(2-methylbutanoyl)dihydrolipoyllysine + Thiamin diphosphate (R07604, EC 1.2.4.4). Catalysed by 2-oxoisovalerate dehydrogenase E1 component subunit alpha: QR42_10840; 2-oxoisovalerate dehydrogenase E1 component subunit beta: QR42_10835.
  [Dihydrolipoyllysine-residue (2-methylpropanoyl)transferase] S-(2-methylbutanoyl)dihydrolipoyllysine => (S)-2-Methylbutanoyl-CoA + Enzyme N6-(dihydrolipoyl)lysine. (S)-2-Methylbutanoyl-CoA + Enzyme N6-(dihydrolipoyl)lysine <=> CoA + [Dihydrolipoyllysine-residue (2-methylpropanoyl)transferase] S-(2-methylbutanoyl)dihydrolipoyllysine (R03174, EC 2.3.1.168). Catalysed by 2-oxoisovalerate dehydrogenase E2 component (dihydrolipoyl transacylase): QR42_10830.
  (S)-2-Methylbutanoyl-CoA => 2-Methylbut-2-enoyl-CoA. (S)-2-Methylbutanoyl-CoA + Acceptor <=> 2-Methylbut-2-enoyl-CoA + Reduced acceptor (R03172, EC 1.3.8.1). Catalysed by butyryl-CoA dehydrogenase: QR42_16870.
  2-Methylacetoacetyl-CoA => Propanoyl-CoA + Acetyl-CoA. Propanoyl-CoA + Acetyl-CoA <=> CoA + 2-Methylacetoacetyl-CoA (R00927, EC 2.3.1.16). Catalysed by acetyl-CoA acyltransferase: QR42_14895.
  Acetyl-CoA <=> Acetoacetyl-CoA. 2 Acetyl-CoA <=> CoA + Acetoacetyl-CoA (R00238, EC 2.3.1.16, 2.3.1.9). Catalysed by acetyl-CoA C-acetyltransferase: QR42_12030, QR42_16885; acetyl-CoA acyltransferase: QR42_14895.
  [Dihydrolipoyllysine-residue (2-methylpropanoyl)transferase] S-(2-methylpropanoyl)dihydrolipoyllysine => 2-Methylpropanoyl-CoA + Enzyme N6-(dihydrolipoyl)lysine. 2-Methylpropanoyl-CoA + Enzyme N6-(dihydrolipoyl)lysine <=> CoA + [Dihydrolipoyllysine-residue (2-methylpropanoyl)transferase] S-(2-methylpropanoyl)dihydrolipoyllysine (R02662, EC 2.3.1.168). Catalysed by 2-oxoisovalerate dehydrogenase E2 component (dihydrolipoyl transacylase): QR42_10830.
  2-Methylpropanoyl-CoA => 2-Methylprop-2-enoyl-CoA. 2-Methylpropanoyl-CoA + Acceptor <=> 2-Methylprop-2-enoyl-CoA + Reduced acceptor (R02661, EC 1.3.8.1). Catalysed by butyryl-CoA dehydrogenase: QR42_16870.
  (S)-Methylmalonate semialdehyde => Methylmalonate. (S)-Methylmalonate semialdehyde + NAD+ + H2O <=> Methylmalonate + NADH + H+ (R03869, EC 1.2.1.3). Catalysed by aldehyde dehydrogenase (NAD+): QR42_09040, QR42_09450, QR42_17275.
  L-Valine <=> 3-Methyl-2-oxobutanoic acid. L-Valine + 2-Oxoglutarate <=> 3-Methyl-2-oxobutanoic acid + L-Glutamate (R01214, EC 2.6.1.42). Catalysed by branched-chain amino acid aminotransferase: QR42_12510, QR42_17535.
  L-Valine <=> 3-Methyl-2-oxobutanoic acid. L-Valine + H2O + NAD+ <=> 3-Methyl-2-oxobutanoic acid + Ammonia + NADH + H+ (R01434, EC 1.4.1.9). Catalysed by leucine dehydrogenase: QR42_10855.
  2-Methyl-3-oxopropanoate => Propanoyl-CoA. 2-Methyl-3-oxopropanoate + CoA + NAD+ <=> Propanoyl-CoA + CO2 + NADH + H+ (R00922, EC 1.2.1.27). Catalysed by malonate-semialdehyde dehydrogenase (acetylating) / methylmalonate-semialdehyde dehydrogenase: QR42_08900.
  L-Isoleucine <=> (S)-3-Methyl-2-oxopentanoic acid. L-Isoleucine + 2-Oxoglutarate <=> (S)-3-Methyl-2-oxopentanoic acid + L-Glutamate (R02199, EC 2.6.1.42). Catalysed by branched-chain amino acid aminotransferase: QR42_12510, QR42_17535.
  L-3-Aminoisobutanoate <=> (S)-Methylmalonate semialdehyde. L-3-Aminoisobutanoate + 2-Oxoglutarate <=> (S)-Methylmalonate semialdehyde + L-Glutamate (R04188, EC 2.6.1.22). Catalysed by 4-aminobutyrate aminotransferase / (S)-3-amino-2-methylpropionate transaminase / 5-aminovalerate transaminase: QR42_02175, QR42_02355.
